One subsystem of GCA_003269275.1 (dienerlab/2026_strain_course), a genome-scale metabolic model of an organism or community that the file does not name: 9 reactions and 2 genes.

1. 4-hydroxybenzaldehyde:NAD+ oxidoreductase, EC 1.2.1.28
   H2O + NAD + p-Hydroxybenzaldehyde <=> 2 H+ + NADH + 4-Hydroxybenzoate  (cytosol)
   Genes: QLTS01000010_1_41

2. Benzaldehyde:NAD+ oxidoreductase, EC 1.2.1.29
   H2O + NAD + Benzaldehyde <=> 2 H+ + NADH + Benzoate  (cytosol)
   Genes: QLTS01000010_1_41

3. Phenylethylalcohol:NAD+ oxidoreductase, EC 1.1.1.1
   NAD + 2-phenylethanol <=> H+ + NADH + alpha-Tolualdehyde  (cytosol)
   Genes: QLTS01000008_1_85

4. 4-Hydroxyphenylethanol:NAD+ oxidoreductase, EC 1.1.1.1
   NAD + Tyrosol <=> H+ + NADH + 4-Hydroxyphenylacetaldehyde  (cytosol)
   Genes: QLTS01000008_1_85

5. p-Methylbenzaldehyde:NADP+ oxidoreductase, EC 1.2.1.28
   H2O + NADP + p-Tolualdehyde <=> 2 H+ + NADPH + Toluate  (cytosol)
   Genes: QLTS01000010_1_41

6. Benzaldehyde dehydrogenase, EC 1.2.1.28
   H2O + NAD + p-Tolualdehyde <=> 2 H+ + NADH + Toluate  (cytosol)
   Genes: QLTS01000010_1_41

7. rxn03934, EC 1.2.1.28
   H2O + NADP + o-Tolualdehyde <=> 2 H+ + NADPH + o-Toluate  (cytosol)
   Genes: QLTS01000010_1_41

8. rxn03935, EC 1.2.1.28
   H2O + NADP + m-Tolualdehyde <=> 2 H+ + NADPH + m-toluate  (cytosol)
   Genes: QLTS01000010_1_41

9. 3-hydroxybenzaldehyde:NAD+ oxidoreductase, EC 1.2.1.28
   H2O + NAD + 3-Hydroxybenzaldehyde <=> 2 H+ + NADH + 3-Hydroxybenzoate  (cytosol)
   Genes: QLTS01000010_1_41

Subsystem: 1,4-dimethylbenzene degradation to 4-methylbenzoate